pyrimidine deoxyribonucleotides biosynthesis from CTP in Coprococcus eutactus ATCC 27759
Subsystem of Generated by homology with MetaCyc database (JunGeng/Microbiota-D3), a genome-scale metabolic model of Coprococcus eutactus ATCC 27759. It holds 5 reactions and 4 genes.

1. deoxycytidylate deaminase;dCMP deaminase (DCMP-DEAMINASE-RXN), EC 3.5.4.12
   dCMP + H+ + H2O => ammonium + dUMP  (system)
   Genes: NQ536_RS10035
   Rhea 22925; KEGG R01663

2. dTMP synthase;thymidylate synthase;5,10-methylenetetrahydrofolate:dUMP C-methyltransferase (THYMIDYLATESYN-RXN), EC 2.1.1.45
   dUMP + (-)CH2H4folate => DIHYDROFOLATE-GLU-N + dTMP  (system)
   Genes: thyA
   Rhea 12105; KEGG R02101

3. thymidylate kinase;dTMP kinase (DTMPKI-RXN), EC 2.7.4.12, 2.7.4.13, 2.7.4.9
   ATP + dTMP => ADP + dTDP  (system)
   Genes: tmk
   Rhea 13518; KEGG R02094

4. dTDP kinase (DTDPKIN-RXN), EC 2.7.4.6
   ATP + dTDP => ADP + dTTP  (system)
   Genes: NQ536_RS10410
   Rhea 27683; KEGG R02093

5. dCDP kinase (DCDPKIN-RXN), EC 2.7.4.6
   ATP + dCDP => ADP + dCTP  (system)
   Genes: NQ536_RS10410
   Rhea 27679; KEGG R02326

Genes: tmk, NQ536_RS10410, NQ536_RS10035, thyA